Lactobacillus paracasei subsp. paracasei CNCM I-4648 (Tjmoutinho/Lactobacillus): Naphthalene degradation
Organism: Lacticaseibacillus paracasei subsp. paracasei
7 reactions and 3 genes.
The model file names no subsystems; reactions are grouped by the subsystem or pathway that their identifiers have in BiGG, VMH, KEGG or MetaCyc, so a group may be only a fragment of its pathway.

1. rxn04723, EC 1.2.1.-
   H2O + NAD + 3-Methylsalicylaldehyde <-> NADH + 2 H+ + 3-Methylsalicylate  (cytosol)
   Genes: 1256215_._3_._peg_._1957

2. (2-naphthyl)methanol:NAD+ oxidoreductase, EC 1.1.1.1
   NAD + (2-Naphthyl)methanol <-> NADH + H+ + 2-Naphthaldehyde  (cytosol)
   Genes: 1256215_._3_._peg_._1123 or 1256215_._3_._peg_._1203

3. rxn04737, EC 1.2.1.-
   H2O + NAD + 2-Naphthaldehyde <-> NADH + 2 H+ + 2-Naphthoic acid  (cytosol)
   Genes: 1256215_._3_._peg_._1957

4. salicylaldehyde:NAD+ oxidoreductase, EC 1.2.1.-, 1.2.1.65
   H2O + NAD + Salicylaldehyde <-> NADH + 2 H+ + SALC  (cytosol)
   Genes: 1256215_._3_._peg_._1957

5. 1-hydroxymethylnaphthalene:NAD+ oxidoreductase, EC 1.1.1.1
   NAD + 1-Naphthalenemethanol <-> NADH + H+ + 1-Naphthaldehyde  (cytosol)
   Genes: 1256215_._3_._peg_._1123 or 1256215_._3_._peg_._1203

6. rxn04727, EC 1.2.1.-
   H2O + NAD + 1-Naphthaldehyde <-> NADH + 2 H+ + 1-Naphthoic acid  (cytosol)
   Genes: 1256215_._3_._peg_._1957

7. rxn04744, EC 1.2.1.-
   H2O + NAD + 4-Hydroxymethylsalicylaldehyde <-> NADH + 2 H+ + 4-Hydroxymethylsalicylate  (cytosol)
   Genes: 1256215_._3_._peg_._1957

Genes: 1256215_._3_._peg_._1957, 1256215_._3_._peg_._1123, 1256215_._3_._peg_._1203